One subsystem of Shewanella oneidensis MR-1 SEED model (ModelSEED/ProjectNotebooks), a genome-scale metabolic model of Shewanella oneidensis: 5 reactions and 4 genes.

- Glyceraldehyde3-phosphate + Sedoheptulose7-phosphate ⇌ ribose-5-phosphate + D-Xylulose5-phosphate in the cytosol. Sedoheptulose-7-phosphate:D-glyceraldehyde-3-phosphate (EC 2.2.1.1), encoded by peg.867.
- D-fructose-6-phosphate + Glyceraldehyde3-phosphate ⇌ D-Xylulose5-phosphate + D-Erythrose4-phosphate in the cytosol. D-Fructose 6-phosphate:D-glyceraldehyde-3-phosphate glycolaldehyde (EC 2.2.1.1), encoded by peg.867.
- D-Ribulose5-phosphate ⇌ D-Xylulose5-phosphate in the cytosol. D-Ribulose-5-phosphate 3-epimerase (EC 5.1.3.1), encoded by peg.275.
- Glyceraldehyde3-phosphate + Sedoheptulose7-phosphate ⇌ D-fructose-6-phosphate + D-Erythrose4-phosphate in the cytosol. Sedoheptulose-7-phosphate:D-glyceraldehyde-3-phosphate (EC 2.2.1.2), encoded by peg.3234.
- NADP + beta-D-Glucose 6-phosphate ⇌ NADPH + H+ + 6-phospho-D-glucono-1-5-lactone in the cytosol. beta-D-Glucose-6-phosphate:NADP+ 1-oxoreductase (EC 1.1.1.49), encoded by peg.2256.

Subsystem: Pentose phosphate pathway